A KEGG organism pathway
Organism: Bacillus amyloliquefaciens CC178 (Prokaryotes > Bacteria > Bacilli > Bacillus)
Projected from a reference pathway through KEGG orthologs, so not all of it need apply to this organism.
Only part of this genome's gene assignments is listed here.

Genes:
U471_33720: preprotein translocase subunit SecA [K03070; EC 7.4.2.8]
U471_01080: secE [K03073]
U471_32070: hypothetical protein [K03075]
U471_01380: preprotein translocase secY subunit [K03076]
U471_15660: signal peptidase II [K03101; EC 3.4.23.36]
U471_16210: signal recognition particle, subunit [K03106; EC 3.6.5.4]
U471_16180: hypothetical protein [K03110]
U471_02530: twin-arginine pre-protein translocation pathway protein [K03116]
U471_06150: twin-arginine pre-protein translocation pathway protein [K03116]
U471_02540: tatCD [K03118]
U471_06160: tatCy [K03118]
U471_25760: preprotein translocase subunit YajC [K03210]
U471_22950: oxaA-like protein precursor [K03217]
U471_39710: spoIIIJ,inner membrane protein oxaA [K03217]
U471_25710: preprotein translocase subunit SecD/SecF [K12257]
U471_23740: signal peptidase I [K13280; EC 3.4.21.89]

The pathway described above: Protein export - Bacillus amyloliquefaciens CC178
KEGG pathway bamc03060
Class: Genetic Information Processing > Folding, sorting and degradation
